Pathway: Biosynthesis of nucleotide sugars - Mycobacterium sp. VKM Ac-1817D
KEGG pathway myv01250
Organism: Mycobacterium sp. VKM Ac-1817D (Prokaryotes > Bacteria > Actinomycetota > Mycobacterium)
Derived from the reference map by orthology, which does not show that the pathway is active here.
Class: Pathway map

## UDP-MurNAc biosynthesis, Fru-6P => UDP-MurNAc (module M00995, complete in this genome)
1) D-Fructose 6-phosphate => D-Glucosamine 6-phosphate. L-Glutamine + D-Fructose 6-phosphate <=> L-Glutamate + D-Glucosamine 6-phosphate (R00768, EC 2.6.1.16). Catalysed by glutamine---fructose-6-phosphate transaminase (isomerizing): G155_07970.
2) D-Glucosamine 6-phosphate => alpha-D-Glucosamine 1-phosphate. alpha-D-Glucosamine 1-phosphate <=> D-Glucosamine 6-phosphate (R02060, EC 5.4.2.10). Catalysed by phosphoglucosamine mutase: G155_07805.
3) alpha-D-Glucosamine 1-phosphate => N-Acetyl-alpha-D-glucosamine 1-phosphate. Acetyl-CoA + alpha-D-Glucosamine 1-phosphate <=> CoA + N-Acetyl-alpha-D-glucosamine 1-phosphate (R05332, EC 2.3.1.157). Catalysed by bifunctional UDP-N-acetylglucosamine pyrophosphorylase / glucosamine-1-phosphate N-acetyltransferase: glmU (G155_23975).
4) N-Acetyl-alpha-D-glucosamine 1-phosphate => UDP-N-acetyl-alpha-D-glucosamine. UTP + N-Acetyl-alpha-D-glucosamine 1-phosphate <=> Diphosphate + UDP-N-acetyl-alpha-D-glucosamine (R00416, EC 2.7.7.23). Catalysed by bifunctional UDP-N-acetylglucosamine pyrophosphorylase / glucosamine-1-phosphate N-acetyltransferase: glmU.
5) UDP-N-acetyl-alpha-D-glucosamine => UDP-N-acetyl-3-(1-carboxyvinyl)-D-glucosamine. Phosphoenolpyruvate + UDP-N-acetyl-alpha-D-glucosamine <=> UDP-N-acetyl-3-(1-carboxyvinyl)-D-glucosamine + Orthophosphate (R00660, EC 2.5.1.7). Catalysed by UDP-N-acetylglucosamine 1-carboxyvinyltransferase: G155_21270.
6) UDP-N-acetyl-3-(1-carboxyvinyl)-D-glucosamine => UDP-N-acetylmuramate. UDP-N-acetylmuramate + NAD+ <=> UDP-N-acetyl-3-(1-carboxyvinyl)-D-glucosamine + NADH + H+ (R03191, EC 1.3.1.98). Catalysed by UDP-N-acetylmuramate dehydrogenase: murB (G155_25765). Alternatively: UDP-N-acetylmuramate + NADP+ <=> UDP-N-acetyl-3-(1-carboxyvinyl)-D-glucosamine + NADPH + H+ (R03192, EC 1.3.1.98). Catalysed by UDP-N-acetylmuramate dehydrogenase: murB.

## UDP-Glc biosynthesis, Glc => UDP-Glc (module M00549, complete in this genome)
1) alpha-D-Glucose => alpha-D-Glucose 6-phosphate. ATP + alpha-D-Glucose <=> ADP + alpha-D-Glucose 6-phosphate (R01786, EC 2.7.1.2). Catalysed by glucokinase: G155_06940. Alternatively: Polyphosphate + alpha-D-Glucose <=> Polyphosphate + alpha-D-Glucose 6-phosphate (R02189, EC 2.7.1.63). Catalysed by polyphosphate glucokinase: G155_12990.
2) alpha-D-Glucose 6-phosphate => D-Glucose 1-phosphate. D-Glucose 1-phosphate <=> alpha-D-Glucose 6-phosphate (R00959, EC 5.4.2.2). Catalysed by phosphoglucomutase: G155_10405.
3) D-Glucose 1-phosphate => UDP-glucose. UTP + D-Glucose 1-phosphate <=> Diphosphate + UDP-glucose (R00289, EC 2.7.7.9). Catalysed by UTP--glucose-1-phosphate uridylyltransferase: G155_24240.

## dTDP-L-Rha biosynthesis, Glc-1P => dTDP-L-Rha (module M00793, complete in this genome)
1) D-Glucose 1-phosphate => dTDP-glucose. dTTP + D-Glucose 1-phosphate <=> Diphosphate + dTDP-glucose (R02328, EC 2.7.7.24). Catalysed by glucose-1-phosphate thymidylyltransferase: G155_00140.
2) dTDP-glucose => dTDP-4-oxo-6-deoxy-D-glucose. dTDP-glucose <=> dTDP-4-oxo-6-deoxy-D-glucose + H2O (R06513, EC 4.2.1.46). Catalysed by dTDP-glucose 4,6-dehydratase: G155_07590.
3) dTDP-4-oxo-6-deoxy-D-glucose <=> dTDP-4-dehydro-beta-L-rhamnose (R06514, EC 5.1.3.13). Catalysed by dTDP-4-dehydrorhamnose 3,5-epimerase: G155_07585.
4) dTDP-4-dehydro-beta-L-rhamnose => dTDP-L-rhamnose. dTDP-L-rhamnose + NADP+ <=> dTDP-4-dehydro-beta-L-rhamnose + NADPH + H+ (R02777, EC 1.1.1.133). Catalysed by dTDP-4-dehydrorhamnose reductase: G155_09305.

## GDP-Man biosynthesis, Fru-6P => GDP-Man (module M01000, complete in this genome)
1) D-Fructose 6-phosphate <=> D-Mannose 6-phosphate. D-Mannose 6-phosphate <=> D-Fructose 6-phosphate (R00772, EC 5.3.1.8). Catalysed by mannose-6-phosphate isomerase: G155_09365.
2) D-Mannose 6-phosphate <=> D-Mannose 1-phosphate (R01818, EC 5.4.2.8). Catalysed by phosphomannomutase: G155_08855, manB (G155_09355).
3) D-Mannose 1-phosphate => GDP-mannose. GTP + D-Mannose 1-phosphate <=> Diphosphate + GDP-mannose (R00885, EC 2.7.7.13). Catalysed by mannose-1-phosphate guanylyltransferase: G155_09315.

## UDP-Galf biosynthesis, UDP-Glc => UDP-Galf (module M01004, complete in this genome)
1) UDP-glucose <=> UDP-alpha-D-galactose (R00291, EC 5.1.3.2). Catalysed by UDP-glucose 4-epimerase: G155_13715, G155_25685, G155_27060.
2) UDP-alpha-D-galactose <=> UDP-alpha-D-galactofuranose (R00505, EC 5.4.99.9). Catalysed by UDP-galactopyranose mutase: G155_28670.

## Further reactions
- UDP-glucose => UDP-glucuronate. UDP-glucose + H2O + 2 NAD+ <=> UDP-glucuronate + 2 NADH + 2 H+ (R00286, EC 1.1.1.22). Catalysed by UDPglucose 6-dehydrogenase: G155_03380, G155_09080.
- alpha-D-Galactose => alpha-D-Galactose 1-phosphate. ATP + alpha-D-Galactose <=> ADP + alpha-D-Galactose 1-phosphate (R01092, EC 2.7.1.6). Catalysed by galactokinase: G155_24930.
- D-Glucose 1-phosphate => ADP-glucose. ATP + D-Glucose 1-phosphate <=> Diphosphate + ADP-glucose (R00948, EC 2.7.7.27). Catalysed by glucose-1-phosphate adenylyltransferase: G155_22065.
- alpha-D-Glucose 6-phosphate <=> D-Fructose 6-phosphate (R13199, EC 5.3.1.9). Catalysed by glucose-6-phosphate isomerase: G155_24590.
- UDP-L-arabinose <=> UDP-L-arabinofuranose (R09009, EC 5.4.99.9). Catalysed by UDP-galactopyranose mutase: G155_28670.
- D-Fructose => D-Fructose 6-phosphate. ATP + D-Fructose <=> ADP + D-Fructose 6-phosphate (R00760, EC 2.7.1.4). Catalysed by fructokinase: G155_06640.

## Modules complete in this genome
- UDP-Glc biosynthesis, Glc => UDP-Glc (M00549)
- dTDP-L-Rha biosynthesis, Glc-1P => dTDP-L-Rha (M00793)
- UDP-GlcNAc biosynthesis, prokaryotes, Fru-6P => UDP-GlcNAc (M00909)
- UDP-MurNAc biosynthesis, Fru-6P => UDP-MurNAc (M00995)
- UDP-Galf biosynthesis, UDP-Glc => UDP-Galf (M01004)
- GDP-Man biosynthesis, Fru-6P => GDP-Man (M01000)
